# De Novo Triacylglycerol Biosynthesis TG(20:3(5Z,8Z,11Z)/22:6(4Z,7Z,10Z,13Z,16Z,19Z)/20:4(8Z,11Z,14Z,17Z)) (PW157596)

Organism: Bos taurus
Category: Metabolic
Propagated by homology from PW024270

## Summary
A triglyceride (TG, triacylglycerol, TAG, or triacylglyceride) is an ester derived from glycerol and three fatty acids. Triglycerides are the main constituents of body fat in humans and other animals, as well as vegetable fat. They are also present in the blood to enable the bidirectional transference of adipose fat and blood glucose from the liver, and are a major component of human skin oils. (Wikipedia) De novo biosynthesis of triglycerides is also known as the phosphatidic acid pathway, and it is mainly associated with the liver and adipose tissue. All membrane-localized enzymes are coloured dark green in the image. First, dihydroxyacetone phosphate (or glycerone phosphate) from glycolysis is used by the cytosolic enzyme glycerol-3-phosphate dehydrogenase [NAD(+)] to synthesize sn-glycerol 3-phosphate. Second, the mitochondrial outer membrane enzyme glycerol-3-phosphate acyltransferase esterifies an acyl-group to the sn-1 position of sn-glycerol 3-phosphate to form 1-acyl-sn-glycerol 3-phosphate (lysophosphatidic acid or LPA). The next three steps are localized to the endoplasmic reticulum membrane. The enzyme 1-acyl-sn-glycerol-3-phosphate acyltransferase converts LPA into phosphatidic acid (1,2-diacyl-sn-glycerol 3-phosphate) by esterifying an acyl-group to the sn-2 position of the glycerol backbone. Next, magnesium-dependent phosphatidate phosphatase catalyzes the conversion of phosphatidic acid into diacylglycerol. Last, the enzyme diacylglycerol O-acyltransferase synthesizes triacylglycerol from diacylglycerol and a fatty acyl-CoA.

## Proteins
Glycerol-3-phosphate dehydrogenase [NAD(+)], cytoplasmic (GPD1, Q5EA88)

## Metabolites
Coenzyme A; DG(20:3(5Z,8Z,11Z)/22:6(4Z,7Z,10Z,13Z,16Z,19Z)/0:0); Dihydroxyacetone phosphate; Docosahexaenoyl-CoA; Eicosatetraenoyl-CoA; Glycerol 3-phosphate; Hydrogen Ion; LysoPA(20:3(5Z,8Z,11Z)/0:0); Meadoyl-CoA; NAD; NADH; PA(20:3(5Z,8Z,11Z)/22:6(4Z,7Z,10Z,13Z,16Z,19Z)); Phosphate; TG(20:3(5Z,8Z,11Z)/22:6(4Z,7Z,10Z,13Z,16Z,19Z)/20:4(8Z,11Z,14Z,17Z)); Water

## Reactions among these elements
1. Dihydroxyacetone phosphate + NADH => Glycerol 3-phosphate + NAD; enzyme: Glycerol-3-phosphate dehydrogenase [NAD(+)], cytoplasmic (GPD1)
2. Meadoyl-CoA + Glycerol 3-phosphate => Coenzyme A + LysoPA(20:3(5Z,8Z,11Z)/0:0); enzyme: Glycerol-3-phosphate acyltransferase (GNPAT)
3. LysoPA(20:3(5Z,8Z,11Z)/0:0) + Docosahexaenoyl-CoA => Coenzyme A + PA(20:3(5Z,8Z,11Z)/22:6(4Z,7Z,10Z,13Z,16Z,19Z)); enzyme: 1-Acyl-sn-glycerol-3-phosphate acyltransferase (AGPAT1)
4. PA(20:3(5Z,8Z,11Z)/22:6(4Z,7Z,10Z,13Z,16Z,19Z)) + Water => DG(20:3(5Z,8Z,11Z)/22:6(4Z,7Z,10Z,13Z,16Z,19Z)/0:0) + Phosphate; enzyme: Phosphatidate phosphatase
5. DG(20:3(5Z,8Z,11Z)/22:6(4Z,7Z,10Z,13Z,16Z,19Z)/0:0) + Eicosatetraenoyl-CoA => TG(20:3(5Z,8Z,11Z)/22:6(4Z,7Z,10Z,13Z,16Z,19Z)/20:4(8Z,11Z,14Z,17Z)) + Coenzyme A; enzyme: Diacylglycerol O-acyltransferase